# Nicotinate and nicotinamide metabolism - Xanthomonas oryzae pv. oryzae PXO86
KEGG pathway xoy00760
Organism: Xanthomonas oryzae pv. oryzae PXO86 (Prokaryotes > Bacteria > other Gammaproteobacteria > Xanthomonas)
Genes are placed on KEGG's reference pathway by orthology. The organism may not use every step.
Class: Metabolism > Metabolism of cofactors and vitamins

NAD biosynthesis, aspartate => quinolinate => NAD (module M00115, partly present)
1) L-Aspartate => Iminoaspartate. Reaction R00481 or R07410 or R07407. No gene is listed for this step.
2) Iminoaspartate => Quinolinate. Reaction R04292. No gene is listed for this step.
3) Quinolinate => Nicotinate D-ribonucleotide. Nicotinate D-ribonucleotide + Diphosphate + CO2 <=> Quinolinate + 5-Phospho-alpha-D-ribose 1-diphosphate (R03348, EC 2.4.2.19). Catalysed by nicotinate-nucleotide pyrophosphorylase (carboxylating): AZ54_07775.
4) Nicotinate D-ribonucleotide <=> Deamino-NAD+. ATP + Nicotinate D-ribonucleotide <=> Diphosphate + Deamino-NAD+ (R03005, EC 2.7.7.1, 2.7.7.18). Catalysed by nicotinate-nucleotide adenylyltransferase: AZ54_07205; bifunctional NMN adenylyltransferase/nudix hydrolase: AZ54_04145.
5) Deamino-NAD+ => NAD+. ATP + Deamino-NAD+ + L-Glutamine + H2O <=> AMP + Diphosphate + NAD+ + L-Glutamate (R00257, EC 6.3.5.1). Catalysed by NAD+ synthase (glutamine-hydrolysing): AZ54_16460.

Further reactions
Succinate semialdehyde => Succinate. Succinate semialdehyde + NAD+ + H2O <=> Succinate + NADH + H+ (R00713, EC 1.2.1.16). Catalysed by succinate-semialdehyde dehydrogenase / glutarate-semialdehyde dehydrogenase: AZ54_10235.
Succinate semialdehyde => Succinate. Succinate semialdehyde + NADP+ + H2O <=> Succinate + NADPH + H+ (R00714, EC 1.2.1.16, 1.2.1.79). Catalysed by succinate-semialdehyde dehydrogenase / glutarate-semialdehyde dehydrogenase: AZ54_10235.
Nicotinate D-ribonucleotide => Nicotinate D-ribonucleoside. Nicotinate D-ribonucleotide + H2O <=> Nicotinate D-ribonucleoside + Orthophosphate (R03346, EC 3.1.3.5). Catalysed by 5'-nucleotidase: AZ54_02360, AZ54_13380; 5'/3'-nucleotidase: surE (AZ54_09210).
Deamino-NAD+ => Nicotinate D-ribonucleotide. Deamino-NAD+ + H2O <=> AMP + Nicotinate D-ribonucleotide (R03004, EC 3.6.1.22, 3.6.1.9). Catalysed by NAD+ diphosphatase: AZ54_22410; nucleoside triphosphate diphosphatase: AZ54_15560.
NAD+ => Nicotinamide D-ribonucleotide. NAD+ + H2O <=> AMP + Nicotinamide D-ribonucleotide (R00103, EC 3.6.1.22, 3.6.1.9). Catalysed by NAD+ diphosphatase: AZ54_22410; nucleoside triphosphate diphosphatase: AZ54_15560.
Nicotinamide D-ribonucleotide <=> NAD+. ATP + Nicotinamide D-ribonucleotide <=> Diphosphate + NAD+ (R00137, EC 2.7.7.1, 2.7.7.18). Catalysed by nicotinate-nucleotide adenylyltransferase: AZ54_07205; bifunctional NMN adenylyltransferase/nudix hydrolase: AZ54_04145.
NAD+ => NADP+. ATP + NAD+ <=> ADP + NADP+ (R00104, EC 2.7.1.23). Catalysed by NAD+ kinase: ppnK (AZ54_13385).
NAD+ <=> NADP+. NADPH + NAD+ + H+ <=> NADP+ + NADH + H+ (R13176, EC 7.1.1.1). Catalysed by proton-translocating NAD(P)+ transhydrogenase subunit alpha: AZ54_05515, AZ54_05535; proton-translocating NAD(P)+ transhydrogenase subunit beta: AZ54_05540.
Nicotinamide D-ribonucleotide <=> Nicotinamide. Nicotinamide D-ribonucleotide + Diphosphate <=> Nicotinamide + 5-Phospho-alpha-D-ribose 1-diphosphate (R01271, EC 2.4.2.12). Catalysed by nicotinamide phosphoribosyltransferase: AZ54_04150.
Nicotinamide D-ribonucleotide => Nicotinate D-ribonucleotide. Nicotinamide D-ribonucleotide + H2O <=> Nicotinate D-ribonucleotide + Ammonia (R02322, EC 3.5.1.42). Catalysed by nicotinamide-nucleotide amidase: AZ54_09270.
Nicotinamide D-ribonucleotide => Nicotinamide-beta-riboside. Nicotinamide D-ribonucleotide + H2O <=> Nicotinamide-beta-riboside + Orthophosphate (R02323, EC 3.1.3.5). Catalysed by 5'-nucleotidase: AZ54_02360, AZ54_13380; 5'/3'-nucleotidase: surE.
